Cardiolipin Biosynthesis CL(10:0/i-18:0/20:0/22:0) (SMP0256491)

Organism: Mus musculus
Category: Metabolite Pathway / Metabolic

Summary
Cardiolipin (CL) is an important component of the inner mitochondrial membrane where it constitutes about 20% of the total lipid composition. It is essential for the optimal function of numerous enzymes that are involved in mitochondrial energy metabolism (Wikipedia). Cardiolipin biosynthesis occurs mainly in the mitochondria, but there also exists an alternative synthesis route for CDP-diacylglycerol that takes place in the endoplasmic reticulum. This second route may supplement this pathway. All membrane-localized enzymes are coloured dark green in the image. First, dihydroxyacetone phosphate (or glycerone phosphate) from glycolysis is used by the cytosolic enzyme glycerol-3-phosphate dehydrogenase [NAD(+)] to synthesize sn-glycerol 3-phosphate. Second, the mitochondrial outer membrane enzyme glycerol-3-phosphate acyltransferase esterifies an acyl-group to the sn-1 position of sn-glycerol 3-phosphate to form 1-acyl-sn-glycerol 3-phosphate (lysophosphatidic acid or LPA). Third, the enzyme 1-acyl-sn-glycerol-3-phosphate acyltransferase converts LPA into phosphatidic acid (PA or 1,2-diacyl-sn-glycerol 3-phosphate) by esterifying an acyl-group to the sn-2 position of the glycerol backbone. PA is then transferred to the inner mitochondrial membrane to continue cardiolipin synthesis. Fourth, magnesium-dependent phosphatidate cytidylyltransferase catalyzes the conversion of PA into CDP-diacylglycerol. Fifth, CDP-diacylglycerol--glycerol-3-phosphate 3-phosphatidyltransferase synthesizes phosphatidylglycerophosphate (PGP). Sixth, phosphatidylglycerophosphatase and protein-tyrosine phosphatase dephosphorylates PGP to form phosphatidylglycerol (PG). Last, cardiolipin synthase catalyzes the synthesis of cardiolipin by transferring a phosphatidyl group from a second CDP-diacylglycerol to PG. It requires a divalent metal cation cofactor.

Reactions among these elements
1. Dihydroxyacetone phosphate + NADH => Glycerol 3-phosphate + NAD; catalysed by Glycerol-3-phosphate dehydrogenase [NAD(+)], cytoplasmic (Gpd1)
2. Decanoyl-CoA + Glycerol 3-phosphate => Coenzyme A + LysoPA(10:0/0:0); catalysed by Glycerol-3-phosphate acyltransferase (Gpam), glycerol-3-phosphate acyltransferase
3. LysoPA(10:0/0:0) + Isooctadecanoyl-CoA => Coenzyme A + PA(10:0/i-18:0); catalysed by 1-Acyl-sn-glycerol-3-phosphate acyltransferase epsilon

Proteins
Glycerol-3-phosphate dehydrogenase [NAD(+)], cytoplasmic (Gpd1, P13707); Glycerol-3-phosphate dehydrogenase [NAD(+)], cytoplasmic (Gpd1, Q5DTS5); 1-Acyl-sn-glycerol-3-phosphate acyltransferase epsilon (Agpat5, Q9D1E8); 1-acyl-sn-glycerol-3-phosphate acyltransferase epsilon (Agpat5, Q8CGN6); Phosphatidate cytidylyltransferase 2 (Cds2, Q99L43); Phosphatidate cytidylyltransferase 2 (Cds2, Q6NSU1); CDP-diacylglycerol--glycerol-3-phosphate 3-phosphatidyltransferase, mitochondrial (Pgs1, Q8BHF7); CDP-diacylglycerol--glycerol-3-phosphate 3-phosphatidyltransferase, mitochondrial (Pgs1, Q8R4R7); Phosphatidylglycerophosphatase and protein-tyrosine phosphatase 1 (Ptpmt1, Q66GT5); Phosphatidylglycerophosphatase and protein-tyrosine phosphatase 1 (Ptpmt1, Q9D622); Glycerol-3-phosphate acyltransferase; Cardiolipin synthase

Genes in the diagram
Gpam, Crls1

Metabolites
CDP-DG(20:0/22:0); Coenzyme A; Cytidine monophosphate; Cytidine triphosphate; Decanoyl-CoA; Dihydroxyacetone phosphate; Glycerol 3-phosphate; Hydrogen Ion; Isooctadecanoyl-CoA; LysoPA(10:0/0:0); NAD; NADH; PA(10:0/i-18:0); PG(16:0/16:0); Phosphate; Pyrophosphate; Water

References
PMID 3027100, PMID 3755721, PMID 3015943, PMID 1721057, PMID 16682971, PMID 16141072